Vitamin B12 metabolism in Salmonella enterica subsp enterica serovar Paratyphi A str AKU 12601
Subsystem of AGORA2 Salmonella enterica subsp enterica serovar Paratyphi A str AKU 12601, a genome-scale metabolic model of Salmonella enterica subsp enterica serovar Paratyphi A str AKU 12601, version 2.01. It holds 36 reactions and 28 genes.

- ATP + Cobinamide + H+ ⇌ Adenosyl cobinamide + triphosphate(5-) in the cytosol. Cobinamide adenyltransferase (EC 2.5.1.17), encoded by SSPA_RS05765.
- Adenosyl cobinamide + ATP → Adenosyl cobinamide phosphate + ADP + H+ in the cytosol. Adenosyl cobinamide kinase (EC 2.7.1.156), encoded by SSPA_RS04235.
- Adenosyl cobinamide phosphate + GTP + H+ → Adenosine-GDP-cobinamide + Diphosphate in the cytosol. Adenosyl cobinamide phosphate guanyltransferase (EC 2.7.1.156), encoded by 554290.9.903_35.peg.
- Adenosine-GDP-cobinamide + N1-(alpha-D-ribosyl)-5,6-dimethylbenzimidazole → Adenosylcobalamin + GMP + H+ in the cytosol. Adenosylcobalamin 5-phosphate synthase (EC 3.1.3.73), encoded by 554290.9.904_37.peg.
- Adenosyl cobinamide + GTP → Adenosyl cobinamide phosphate + GDP + H+ in the cytosol. Adenosyl cobinamide kinase (GTP) (EC 2.7.1.156), encoded by SSPA_RS04235.
- 2 Cob(I)alamin + H+ + NAD+ ⇌ 2 Cob(II)alamin + NADH in the cytosol. NADH cobIIalamin oxidoreductase (EC 1.16.1.4), encoded by SSPA_RS04060.
- S-Adenosyl-L-methionine + cobalt-precorrin 3 → S-Adenosyl-L-homocysteine + cobalt-precorrin 4 in the cytosol. precorrin-3B C17-methyltransferase (EC 2.1.1.131), encoded by 554290.9.893_9.peg or 554290.9.894_9.peg.
- S-Adenosyl-L-methionine + Precorrin 1 ⇌ S-Adenosyl-L-homocysteine + dihydrosirohydrochlorin in the cytosol. S adenosyl L methionine precorrin 1 C methyltransferase, encoded by SSPA_RS16925.
- S-Adenosyl-L-methionine + Uroporphyrinogen III ⇌ S-Adenosyl-L-homocysteine + H+ + Precorrin 1 in the cytosol. S adenosyl L methionine uroporphyrinogen III C methyltransferase, encoded by SSPA_RS16925.
- S-Adenosyl-L-methionine + dihydrosirohydrochlorin → S-Adenosyl-L-homocysteine + H+ + Precorrin 3 A in the cytosol. precorrin-2 C20-methyltransferase (EC 2.1.1.130), encoded by 554290.9.897.peg.
- dihydrosirohydrochlorin + NAD+ → H+ + NADH + sirohydrochlorin in the cytosol. sirohydrochlorin dehydrogenase (NAD) (EC 1.3.1.76, 2.1.1.107), encoded by 554290.9.3554_1_2.peg or 554290.9.3554_1_2.peg.
- Co2+ + sirohydrochlorin → cobalt-precorrin 2 + H+ in the cytosol. sirohydrochlorin cobaltochelatase, irreversible (EC 4.99.1.3), encoded by 554290.9.896_3.peg.
- Fe2+ + sirohydrochlorin → 3 H+ + Siroheme in the cytosol. sirohydrochlorin ferrochelatase (EC 2.1.1.107, 1.3.1.76, 4.99.1.4), encoded by SSPA_RS16925 or SSPA_RS04200.
- S-Adenosyl-L-methionine + cobalt-precorrin 4 → S-Adenosyl-L-homocysteine + cobalt-precorrin 5 + H+ in the cytosol. precorrin-4 C11-methyltransferase (EC 2.1.1.133), no gene assigned.
- S-Adenosyl-L-methionine + cobalt-precorrin 5 + H2O → Acetaldehyde + S-Adenosyl-L-homocysteine + cobalt-precorrin 6 + H+ in the cytosol. precorrin-5 C1-methyltransferase (EC 2.1.1.-), no gene assigned.
- cobalt-precorrin 6 + H+ + NADPH → cobalt-dihydro-precorrin 6 + NADP+ in the cytosol. precorrin-6A reductase (EC 1.3.1.54), encoded by 554290.9.895_15.peg.
- 2 S-Adenosyl-L-methionine + cobalt-dihydro-precorrin 6 → 2 S-Adenosyl-L-homocysteine + CO2 + cobalt-precorrin 8 + H+ in the cytosol. precorrin-6Y C5,15-methyltransferase (decarboxylating) (EC 2.1.1.132), encoded by 554290.9.890_21.peg.
- cobalt-precorrin 8 ⇌ Cobyrinate in the cytosol. precorrin-8X methylmutase (EC 5.4.1.2), encoded by 554290.9.888_24.peg.
- 2 ATP + Cobyrinate + 2 L-glutamine + H2O → 2 ADP + Cob(II)yrinate a,c diamide + 2 L-glutamate + H+ + Diphosphate in the cytosol. Cob(II)yrinate a,c-diamide synthase (glutamine-hydrolysing) (EC 6.3.1.-), encoded by 554290.9.886_27.peg.
- 2 Cob(II)yrinate a,c diamide + NADH → 2 Cob(I)yrinate a,c diamide + H+ + NAD+ in the cytosol. cob(II)yrinic acid a,c-diamide reductase (EC 1.16.8.1), no gene assigned.
- ATP + Cob(I)yrinate a,c diamide + H+ → Adenosyl cobyrinate diamide + triphosphate(5-) in the cytosol. cob(I)yrinic acid a,c-diamide adenosyltransferase (EC 2.5.1.17), encoded by 554290.9.1230_29.peg or 554290.9.870_31.peg.
- Adenosyl cobyrinate diamide + 4 ATP + 4 L-glutamine + 4 H2O → adenosyl-cobyric acid + 4 ADP + 4 L-glutamate + 4 H+ + 4 phosphate in the cytosol. adenosylcobyric acid synthase (glutamine-hydrolysing) (EC 6.3.5.10), encoded by 554290.9.902.peg.
- adenosyl-cobyric acid + 1-Aminopropan-2-ol + ATP → Adenosyl cobinamide + ADP + H+ + phosphate in the cytosol. adenosylcobinamide-phosphate synthase (EC 6.3.1.10), encoded by 554290.9.1753.peg or 554290.9.903_35.peg.
- adenosyl-cobyric acid + D-1-Aminopropan-2-ol O-phosphate + ATP → Adenosyl cobinamide phosphate + ADP + H+ + phosphate in the cytosol. adenosylcobinamide-phosphate synthase (EC 6.3.1.10), encoded by 554290.9.887_33.peg.
- S-Adenosyl-L-methionine + Cobalt-precorrin-5b → S-Adenosyl-L-homocysteine + cobalt-precorrin 6 in the cytosol. Precorrin-5 C1-methyltransferase, step 2, encoded by 554290.9.889_13.peg.
- 2 S-Adenosyl-L-methionine + Coproporphyrinogen III → 2 CO2 + 2 5-Deoxyadenosine + 2 L-methionine + Protoporphyrinogen IX in the cytosol. Oxygen Independent coproporphyrinogen-III oxidase (EC 1.3.99.22), encoded by SSPA_RS19460.
- 3 Fumarate + Protoporphyrinogen IX → Protoporphyrin + 3 Succinate in the cytosol. protoporphyrinogen oxidase (anaerobic) (EC 1.3.3.4), encoded by SSPA_RS19375.
- ATP + L-threonine → ADP + H+ + L-Threonine O-3-phosphate in the cytosol. L threonine kinase (EC 2.7.1.177), no gene assigned.
- H+ + L-Threonine O-3-phosphate → D-1-Aminopropan-2-ol O-phosphate + CO2 in the cytosol. threonine-phosphate decarboxylase (EC 4.1.1.81), encoded by 554290.9.2225.peg.
- S-Adenosyl-L-methionine + Precorrin 3B → S-Adenosyl-L-homocysteine + 3 H+ + Precorrin 4 in the cytosol. precorrin-3B C17-methyltransferase (EC 2.1.1.131), encoded by 554290.9.893_9.peg or 554290.9.894_9.peg.
- S-Adenosyl-L-methionine + Precorrin 4 → S-Adenosyl-L-homocysteine + H+ + Precorrin 5 in the cytosol. precorrin-4 C11-methyltransferase (EC 2.1.1.133), encoded by 554290.9.892.peg.
- H+ + NADPH + Precorrin 6A → NADP+ + Precorrin 6B in the cytosol. precorrin-6A reductase (EC 1.3.1.54), encoded by 554290.9.895_15.peg.
- 2 S-Adenosyl-L-methionine + Precorrin 6B → 2 S-Adenosyl-L-homocysteine + CO2 + 2 H+ + Precorrin 8 in the cytosol. precorrin-6Y C5,15-methyltransferase (decarboxylating) (EC 2.1.1.132), encoded by 554290.9.891_17.peg.
- H+ + Precorrin 8 → Hydrogenobyrinate in the cytosol. precorrin-8X methylmutase (EC 5.4.1.2), encoded by 554290.9.888_24.peg.
- 2 ATP + 2 L-glutamine + H2O + Hydrogenobyrinate → 2 ADP + 2 L-glutamate + H+ + Hydrogenobyrinate a,c diamide + Diphosphate in the cytosol. Hydrogenobyrinate  <=> Hydrogenobyrinate a,c diamide (EC 6.3.5.9, 6.3.5.11), encoded by 554290.9.886_27.peg.
- N1-(5-Phospho-alpha-D-ribosyl)-5,6-dimethylbenzimidazole + H2O → phosphate + N1-(alpha-D-ribosyl)-5,6-dimethylbenzimidazole in the cytosol. alpha-ribazole 5-phosphate phosphatase (EC 3.1.3.-), encoded by SSPA_RS10495.